De Novo Triacylglycerol Biosynthesis TG(10:0/i-14:0/16:0) (SMP0158861)

Organism: Bos taurus
Category: Metabolite Pathway / Metabolic
Propagated by homology from SMP0032124

Summary
A triglyceride (TG, triacylglycerol, TAG, or triacylglyceride) is an ester derived from glycerol and three fatty acids. Triglycerides are the main constituents of body fat in humans and other animals, as well as vegetable fat. They are also present in the blood to enable the bidirectional transference of adipose fat and blood glucose from the liver, and are a major component of human skin oils. (Wikipedia) De novo biosynthesis of triglycerides is also known as the phosphatidic acid pathway, and it is mainly associated with the liver and adipose tissue. All membrane-localized enzymes are coloured dark green in the image. First, dihydroxyacetone phosphate (or glycerone phosphate) from glycolysis is used by the cytosolic enzyme glycerol-3-phosphate dehydrogenase [NAD(+)] to synthesize sn-glycerol 3-phosphate. Second, the mitochondrial outer membrane enzyme glycerol-3-phosphate acyltransferase esterifies an acyl-group to the sn-1 position of sn-glycerol 3-phosphate to form 1-acyl-sn-glycerol 3-phosphate (lysophosphatidic acid or LPA). The next three steps are localized to the endoplasmic reticulum membrane. The enzyme 1-acyl-sn-glycerol-3-phosphate acyltransferase converts LPA into phosphatidic acid (1,2-diacyl-sn-glycerol 3-phosphate) by esterifying an acyl-group to the sn-2 position of the glycerol backbone. Next, magnesium-dependent phosphatidate phosphatase catalyzes the conversion of phosphatidic acid into diacylglycerol. Last, the enzyme diacylglycerol O-acyltransferase synthesizes triacylglycerol from diacylglycerol and a fatty acyl-CoA.

Reactions among these elements
1. Dihydroxyacetone phosphate + NADH => Glycerol 3-phosphate + NAD; enzyme: Glycerol-3-phosphate dehydrogenase [NAD(+)], cytoplasmic (GPD1)
2. Decanoyl-CoA + Glycerol 3-phosphate => Coenzyme A + LysoPA(10:0/0:0); enzyme: Glycerol-3-phosphate acyltransferase (GNPAT), glycerol-3-phosphate acyltransferase
3. LysoPA(10:0/0:0) + Isotetradecanoyl-CoA => Coenzyme A + PA(10:0/i-14:0); enzyme: 1-Acyl-sn-glycerol-3-phosphate acyltransferase (AGPAT1)
4. PA(10:0/i-14:0) + Water => DG(10:0/i-14:0/0:0) + Phosphate; enzyme: Phosphatidate phosphatase

Proteins
Glycerol-3-phosphate dehydrogenase [NAD(+)], cytoplasmic (GPD1, Q5EA88)

Metabolites
Coenzyme A; Decanoyl-CoA; DG(10:0/i-14:0/0:0); Dihydroxyacetone phosphate; Glycerol 3-phosphate; Hydrogen Ion; Isotetradecanoyl-CoA; LysoPA(10:0/0:0); NAD; NADH; PA(10:0/i-14:0); Phosphate; TG(10:0/i-14:0/16:0); Water

References
PMID 16305752, PMID 16276094, PMID 11860120, PMID 19393038, PMID 11827942, PMID 12077321